397_or_mb1_mdr_rdr_dp_mb2_lib_bz_fix (JorgeAEP/JorgeEspejel_MasterThesis): Heavy Metal Tolerance
Organism: an organism or community that the file does not name
6 reactions and 5 genes.
The model file names no subsystems; reactions are grouped by the subsystem or pathway that their identifiers have in BiGG, VMH, KEGG or MetaCyc, so a group may be only a fragment of its pathway.

- Arsenite [cytosol] + H+ [periplasm] → Arsenite [periplasm] + H+ [cytosol]. Arsenite transporter via proton antiport  periplasm, encoded by NHOLFE_04277.
- Cadmium [cytosol] + H+ [periplasm] → Cadmium [extracellular space] + H+ [cytosol]. Cadmium  Cd2  transport out via proton antiport  cytosolexternal, encoded by NHOLFE_01755 and NHOLFE_01756 and NHOLFE_01757.
- Cadmium [periplasm] + H+ [periplasm] → Cadmium [extracellular space] + H+ [cytosol]. Cadmium  Cd2  transport out via proton antiport  periplasmexternal, encoded by NHOLFE_01755 and NHOLFE_01756 and NHOLFE_01757.
- Copper [cytosol] + H+ [periplasm] + Potassium [periplasm] → Copper [periplasm] + H+ [cytosol] + Potassium [cytosol]. Copper  Cu2  transport out via proton antiport  periplasm, encoded by NHOLFE_01753.
- H+ [periplasm] + Zinc [cytosol] → H+ [cytosol] + Zinc [extracellular space]. Zinc  Zn2  transport out via proton antiport  cytosolexternal, encoded by NHOLFE_01755 and NHOLFE_01756 and NHOLFE_01757.
- H+ [periplasm] + Zinc [periplasm] → H+ [cytosol] + Zinc [extracellular space]. Zinc  Zn2  transport out via proton antiport  periplasmexternal, encoded by NHOLFE_01755 and NHOLFE_01756 and NHOLFE_01757.